2702.169 (emmamglass/bacterialvaginosis_interactions): Purine metabolism
Organism: Gardnerella vaginalis
60 reactions and 53 genes.
The model file names no subsystems; reactions are grouped by the subsystem or pathway that their identifiers have in BiGG, VMH, KEGG or MetaCyc, so a group may be only a fragment of its pathway.
Gene identifiers with a prefix, such as pas:Pars_2202, appear to be sequence matches in KEGG and can belong to other species.

1. P1,P4-Bis(5'-nucleosyl)-tetraphosphate nucleotidohydrolase (rxn02020_c), EC 3.6.1.17
   XppppX + H2O => XMP + XTP + H+  (cytosol)
   Genes: pas:Pars_2202

2. IMP dehydrogenase (rxn27944_c), EC 1.1.1.205
   H2O + NAD + IMP <=> NADH + H+ + XMP  (cytosol)
   Genes: gvg:HMPREF0421_20803 or gvg:HMPREF0421_20943

3. Xanthosine 5'-Phosphate Phosphohydrolase (rxn33762_c), EC 3.1.3.5
   H2O + XMP => Phosphate + Xanthosine  (cytosol)
   Genes: bih:BIP78_1623

4. RXN0-363 (rxn32246_c), EC 3.2.2.1, 3.2.2.8
   Xanthosine + H2O <=> D-Ribose + XAN  (cytosol)
   Genes: gvg:HMPREF0421_20900 or tta:Theth_1215 or gvh:HMPREF9231_1032 or gvg:HMPREF0421_21146

5. Xmp:Pyrophosphate Phosphoribosyltransferase (rxn33365_c), EC 2.4.2.22, 2.4.2.8
   PRPP + XAN => PPi + H+ + XMP  (cytosol)
   Genes: gvh:HMPREF9231_0433 or gvg:HMPREF0421_20441

6. Gmp Synthetase (rxn27919_c), EC 6.3.4.1, 6.3.5.2
   ATP + NH3 + XMP => PPi + AMP + 3 H+ + GMP  (cytosol)
   Genes: gvh:HMPREF9231_0973

7. 5'-AMP nucleotidase (rxn30908_c), EC 3.1.3.5
   H2O + GMP <=> Phosphate + Guanosine  (cytosol)
   Genes: bih:BIP78_1623

8. Guanosine ribohydrolase (rxn15229_c), EC 3.2.2.1
   Guanosine + H2O <=> Guanine + beta-D-Ribofuranose  (cytosol)
   Genes: gvg:HMPREF0421_20900 or tta:Theth_1215 or gvh:HMPREF9231_1032 or gvg:HMPREF0421_21146

9. Diphosphate 5-Phospho-Alpha-D-Ribosyltransferase (rxn32386_c), EC 2.4.2.22, 2.4.2.7, 2.4.2.8
   PRPP + Guanine => PPi + H+ + GMP  (cytosol)
   Genes: gvh:HMPREF9231_0433 or gvg:HMPREF0421_20441 or syf:Synpcc7942_2454 or gvg:HMPREF0421_20854

10. Guanylate Kinase (rxn32176_c), EC 2.7.4.8
   ATP + H+ + GMP <=> ADP + GDP  (cytosol)
   Genes: gvg:HMPREF0421_20760

11. Inosinase (rxn37600_c), EC 3.2.2.1, 3.2.2.2
   Inosine + H2O <=> HYXN + beta-D-Ribofuranose  (cytosol)
   Genes: gvg:HMPREF0421_20900 or tta:Theth_1215 or gvh:HMPREF9231_1032 or gvg:HMPREF0421_21146

12. Hypoxanthine Phosphoribosyltransferase (rxn32969_c), EC 2.4.2.8
   PRPP + HYXN => PPi + H+ + IMP  (cytosol)
   Genes: gvg:HMPREF0421_20441

13. ADENYLOSUCCINATE-SYNTHASE-RXN (rxn27686_c), EC 6.3.4.4
   IMP + GTP + L-Aspartate => GDP + Adenylosuccinate + Phosphate + 2 H+  (cytosol)
   Genes: gvg:HMPREF0421_20055

14. 6-N-(1,2-dicarboxyethyl)AMP AMP-lyase (rxn27708_c), EC 4.3.2.2
   Adenylosuccinate <=> AMP + Fumarate  (cytosol)
   Genes: gvh:HMPREF9231_0908

15. 6-N-(1,2-Dicarboxyethyl)Amp Amp-Lyase (rxn35698_c), EC 4.3.2.2
   SAICAR <=> AICAR + Fumarate  (cytosol)
   Genes: gvh:HMPREF9231_0908

16. 10-Formyltetrahydrofolate:5'-phosphoribosyl-5-amino-4- (rxn27692_c), EC 2.1.2.3
   10-Formyltetrahydrofolate + AICAR <=> FAICAR + Tetrahydrofolate  (cytosol)
   Genes: gvh:HMPREF9231_0718

17. Phosphoribosylglycinamide Formyltransferase (rxn32750_c), EC 2.1.2.2
   10-Formyltetrahydrofolate + GAR <=> H+ + Tetrahydrofolate + N-Formyl-GAR  (cytosol)
   Genes: gvh:HMPREF9231_0696

18. Phosphoribosylformylglycinamidine Synthase (rxn32174_c), EC 6.3.5.3
   H2O + ATP + L-Glutamine + N-Formyl-GAR => ADP + Phosphate + L-Glutamate + H+ + 5'-Phosphoribosylformylglycinamidine  (cytosol)
   Genes: gvh:HMPREF9231_0694

19. Phosphoribosylformylglycinamidine Cyclo-Ligase (rxn32851_c), EC 6.3.3.1
   5'-Phosphoribosylformylglycinamidine + ATP <=> AIR + ADP + Phosphate + H+  (cytosol)
   Genes: gvh:HMPREF9231_0692 or clt:CM240_2724 or erm:EYR00_11420 or ruk:A4V00_16220

20. 5-Amino-1-(5-Phospho-D-Ribosyl)Imidazole:Carbon-Dioxide Ligase (Adp-Forming) (rxn05114_c), EC 6.3.4.18
   ATP + H2CO3 + AIR => 5-phosphoribosyl-5-carboxyaminoimidazole + ADP + Phosphate + 2 H+  (cytosol)
   Genes: gvg:HMPREF0421_20882

21. IMP 1,2-hydrolase (decyclizing) (rxn30710_c), EC 2.1.2.3, 3.5.4.10
   FAICAR => H2O + IMP  (cytosol)
   Genes: gvh:HMPREF9231_0718

22. 5'-AMP nucleotidase (rxn30907_c), EC 3.1.3.5, 3.1.3.99
   H2O + IMP <=> Phosphate + Inosine  (cytosol)
   Genes: bih:BIP78_1623

23. N-Ribosyladenine Ribohydrolase (rxn37586_c), EC 3.2.2.1, 3.2.2.7
   Adenosine + H2O <=> Adenine + beta-D-Ribofuranose  (cytosol)
   Genes: gvg:HMPREF0421_20900 or tta:Theth_1215 or gvh:HMPREF9231_1032 or gvg:HMPREF0421_21146

24. ADENPRIBOSYLTRAN-RXN (rxn38024_c), EC 2.4.2.7, 2.4.2.8
   PRPP + Adenine => PPi + AMP + H+  (cytosol)
   Genes: gvg:HMPREF0421_20441 or syf:Synpcc7942_2454 or gvg:HMPREF0421_20854

25. Amp Phosphoribohydrolase (rxn15018_c), EC 3.2.2.4
   H2O + AMP <=> alpha-D-Ribose 5-phosphate + Adenine  (cytosol)
   Genes: prag:EKN56_03970

26. GMP synthase (rxn38134_c), EC 6.3.5.2
   H2O + ATP + L-Glutamine + XMP => PPi + AMP + L-Glutamate + 3 H+ + GMP  (cytosol)
   Genes: gvh:HMPREF9231_0973

27. XTP pyrophosphohydrolase (rxn01962_c), EC 3.6.1.-, 3.6.1.19, 3.6.1.66
   XTP + H2O => PPi + 2 H+ + XMP  (cytosol)
   Genes: gvh:HMPREF9231_1158 or cst:CLOST_0588

28. Bis(5'-Nucleosyl)-Tetraphosphatase (Asymmetrical) (rxn32324_c), EC 3.6.1.17
   GppppG + H2O => GTP + GMP + H+  (cytosol)
   Genes: pas:Pars_2202

29. Gtp Diphosphokinase (rxn33193_c), EC 2.7.6.5
   ATP + GTP <=> Guanosine 5'-triphosphate,3'-diphosphate + AMP + 2 H+  (cytosol)
   Genes: gvg:HMPREF0421_21112 or gvh:HMPREF9231_0928

30. Guanosine-5'-Triphosphate,3'-Diphosphate Pyrophosphatase (rxn33412_c), EC 3.6.1.11, 3.6.1.40
   H2O + Guanosine 5'-triphosphate,3'-diphosphate => Phosphate + H+ + Guanosine 3',5'-bis(diphosphate)  (cytosol)
   Genes: gvh:HMPREF9231_0843

31. Guanosine-3',5'-bis(diphosphate) 3'-pyrophosphohydrolase (rxn33062_c), EC 3.1.7.2
   Guanosine 3',5'-bis(diphosphate) + H2O => PPi + GDP  (cytosol)
   Genes: gvh:HMPREF9231_0928

32. 3.6.4.9-RXN (rxn38233_c), EC 3.6.1.15, 3.6.1.3, 3.6.1.5
   H2O + ATP => ADP + Phosphate + H+  (cytosol)
   Genes: cben:EG339_12470 or cki:Calkr_2296 or cmq:B840_02390

33. Adenylate Cyclase, Nucleus (rxn35429_c), EC 4.6.1.1
   ATP => cAMP + PPi + H+  (cytosol)
   Genes: aba:Acid345_2395 or arp:NIES39_A07050 or ter:Tery_3412 or teh:GKE56_07695

34. Guanylate Cyclase, Nucleus (rxn35443_c), EC 4.6.1.1, 4.6.1.2
   GTP => cGMP + PPi + H+  (cytosol)
   Genes: aba:Acid345_2395 or arp:NIES39_A07050 or ter:Tery_3412 or teh:GKE56_07695

35. Sulfate Adenylyltransferase (rxn33490_c), EC 2.7.7.4
   APS + PPi => Sulfate + ATP  (cytosol)
   Genes: abq:ABAZ39_06030 or rpe:RPE_1761 or gak:X907_0578 or pmob:HG718_01310 or azt:TSH58p_03810

36. Adenylylsulfate Kinase (rxn27688_c), EC 2.7.1.25
   ATP + APS <=> 3-phosphoadenylylsulfate + ADP + H+  (cytosol)
   Genes: abq:ABAZ39_06030 or rpe:RPE_1761 or gak:X907_0578 or pmob:HG718_01310 or azt:TSH58p_03810

37. Atp:Damp Phosphotransferase (rxn32473_c), EC 2.7.4.11, 2.7.4.3
   dAMP + ATP + H+ <=> dADP + ADP  (cytosol)
   Genes: gvg:HMPREF0421_21262

38. dATP:pyruvate 2-O-phosphotransferase (rxn35439_c), EC 2.7.1.40
   Phosphoenolpyruvate + H+ + dADP <=> dATP + Pyruvate  (cytosol)
   Genes: gvg:HMPREF0421_20976

39. GTP:pyruvate 2-O-phosphotransferase (rxn35442_c), EC 2.7.1.40
   GDP + Phosphoenolpyruvate + H+ <=> Pyruvate + GTP  (cytosol)
   Genes: gvg:HMPREF0421_20976

40. dATP:pyruvate O2-phosphotransferase (rxn35430_c), EC 2.7.1.40
   dGDP + Phosphoenolpyruvate + H+ <=> dGTP + Pyruvate  (cytosol)
   Genes: gvg:HMPREF0421_20976

41. 2'-Deoxyguanosine 5'-triphosphate diphosphohydrolase (rxn32974_c), EC 3.6.1.-, 3.6.1.19
   H2O + dGTP => PPi + 2 H+ + dGMP  (cytosol)
   Genes: gvh:HMPREF9231_1158 or cst:CLOST_0588

42. 2'-Deoxyguanosine 5'-monophosphate phosphohydrolase (rxn32378_c), EC 3.1.3.5
   dGMP + H2O => Deoxyguanosine + Phosphate  (cytosol)
   Genes: bih:BIP78_1623

43. dGTP triphosphohydrolase (rxn01352_c), EC 3.1.5.1
   H2O + dGTP <=> Triphosphate + Deoxyguanosine + H+  (cytosol)
   Genes: gvg:HMPREF0421_20910

44. Dgmp Phosphotransferase (rxn32939_c), EC 2.7.4.12, 2.7.4.8
   ATP + H+ + dGMP <=> ADP + dGDP  (cytosol)
   Genes: gvg:HMPREF0421_20760

45. 2'-Deoxyguanosine 5'-diphosphate:oxidized-thioredoxin (rxn30429_c), EC 1.17.4.1
   GDP + trdrd <=> H2O + dGDP + trdox  (cytosol)
   Genes: gvh:HMPREF9231_0189 or gvg:HMPREF0421_21333 or mev:Metev_0772

46. 2'-Deoxyadenosine 5'-diphosphate:oxidized-thioredoxin (rxn30428_c), EC 1.17.4.1
   ADP + trdrd <=> H2O + dADP + trdox  (cytosol)
   Genes: gvh:HMPREF9231_0189 or gvg:HMPREF0421_21333 or mev:Metev_0772

47. Adenylokinase (rxn27685_c), EC 2.7.4.3
   ATP + AMP + H+ <=> 2 ADP  (cytosol)
   Genes: gvg:HMPREF0421_21262

48. 5'-Nucleotidase (rxn31973_c), EC 3.1.3.5
   H2O + AMP => Phosphate + Adenosine  (cytosol)
   Genes: bih:BIP78_1623

49. 2'-Deoxyadenosine 5'-monophosphate phosphohydrolase (rxn33474_c), EC 3.1.3.5
   H2O + dAMP => Deoxyadenosine + Phosphate  (cytosol)
   Genes: bih:BIP78_1623

50. Phosphoribosylaminoimidazole-Succinocarboxamide Synthetase (rxn37546_c), EC 6.3.2.6
   5'-Phosphoribosyl-4-carboxy-5-aminoimidazole + ATP + L-Aspartate => SAICAR + ADP + Phosphate + 2 H+  (cytosol)
   Genes: gvh:HMPREF9231_0695

51. 2'-Deoxyinosine-5'-triphosphate pyrophosphohydrolase (rxn02518_c), EC 3.6.1.-, 3.6.1.19
   dITP + H2O => dIMP + PPi + 2 H+  (cytosol)
   Genes: gvh:HMPREF9231_1158 or cst:CLOST_0588

52. GTP diphosphohydrolase (diphosphate-forming) (rxn33568_c), EC 3.6.1.19, 3.6.1.8
   H2O + GTP => PPi + 2 H+ + GMP  (cytosol)
   Genes: gvh:HMPREF9231_1158 or cst:CLOST_0588

53. Inosine 5'-triphosphate pyrophosphohydrolase (rxn32148_c), EC 3.6.1.-, 3.6.1.19, 3.6.1.8
   ITP + H2O => PPi + 2 H+ + IMP  (cytosol)
   Genes: gvh:HMPREF9231_1158 or cst:CLOST_0588

54. APS:ATP adenylyltransferase (rxn35431_c), EC 2.7.7.53
   ATP + APS => Sulfate + H+ + AppppA  (cytosol)
   Genes: cef:CE0265

55. P1,P4-Bis(5'-Adenosyl)-Tetraphosphate Adenylohydrolase (rxn00133_c), EC 3.6.1.17, 3.6.1.61
   H2O + AppppA <=> ATP + AMP + H+  (cytosol)
   Genes: pas:Pars_2202

56. ADP:ATP adenylyltransferase (rxn35428_c), EC 2.7.7.53
   ATP + ADP => Phosphate + H+ + AppppA  (cytosol)
   Genes: cef:CE0265

57. 5-carboxyamino-1-(5-phospho-D-ribosyl)imidazole carboxymutase (rxn05115_c), EC 5.4.99.18
   5'-Phosphoribosyl-4-carboxy-5-aminoimidazole => H+ + 5-phosphoribosyl-5-carboxyaminoimidazole  (cytosol)
   Genes: gvg:HMPREF0421_20883

58. 1-(5'-Phosphoribosyl)-5-Amino-4-Imidazolecarboxamide:Pyrophosphate Phosphoribosyltransferase (rxn03039_c), EC 2.4.2.7
   5-Amino-4-imidazolecarboxyamide + PRPP => AICAR + PPi + H+  (cytosol)
   Genes: syf:Synpcc7942_2454 or gvg:HMPREF0421_20854

59. Glutamine Ribosylpyrophosphate 5-Phosphate Amidotransferase (rxn28100_c), EC 2.4.2.14
   H2O + L-Glutamine + PRPP => 5-Phosphoribosylamine + PPi + L-Glutamate + H+  (cytosol)
   Genes: gvg:HMPREF0421_20875

60. Phosphoribosylglycinamide Synthetase (rxn27916_c), EC 6.3.4.13
   ATP + Glycine + 5-Phosphoribosylamine => ADP + Phosphate + H+ + GAR  (cytosol)
   Genes: gvg:HMPREF0421_20877